Transport, Outer Membrane in an organism or community that the file does not name
Subsystem of SRR9274780.asm1 (Gibbons-Lab/2021_microbiome_course_data), a genome-scale metabolic model of an organism or community that the file does not name. It holds 35 reactions and 9 genes.
The model file names no subsystems; reactions are grouped by the subsystem or pathway that their identifiers have in BiGG, VMH, KEGG or MetaCyc, so a group may be only a fragment of its pathway.

- 2,5-diketo-D-gluconate [extracellular space] <=> 2,5-diketo-D-gluconate [periplasm]. 2 5 diketo D gluconate transport via diffusion  extracellular to periplasm, no gene assigned.
- 3-Methylbutanoic acid [extracellular space] <=> 3-Methylbutanoic acid [periplasm]. 3-methylbutanoic acid transport via diffusion (extracellular to periplasm), encoded by k141_115_3.
- 4-Hydroxybenzoate [extracellular space] <=> 4-Hydroxybenzoate [periplasm]. 4-Hydroxybenzoate transport (extracellular), encoded by k141_115_3.
- Ampicillin [extracellular space] <=> Ampicillin [periplasm]. Ampicilin transport  extracellular, no gene assigned.
- Arsenate [extracellular space] <=> Arsenate [periplasm]. Arsenate transporter (extracellular to periplasm), encoded by k141_115_3.
- Benzoate [extracellular space] <=> Benzoate [periplasm]. Benzoate transport via diffusion (extracellular to periplasm), encoded by k141_115_3.
- L-Carnosine [extracellular space] <=> L-Carnosine [periplasm]. L Carnosine transport via diffusion  extracellular to periplasm, no gene assigned.
- Chloramphenicol [periplasm] + H+ [periplasm] => Chloramphenicol [extracellular space] + H+ [cytosol]. Chloramphenicol transport via TolC system, encoded by k141_51_6 or (k141_106_28 and k141_11_17) or (k141_11_17 and k141_94_59) or (k141_11_17 and k141_94_58 and k141_94_59).
- Carbon monoxide [extracellular space] <=> Carbon monoxide [periplasm]. Co transport via diffusion (extracellular to periplasm), spontaneous (no gene).
- Chromate [extracellular space] <=> Chromate [periplasm]. Cromate transport via diffusion (extracellular to periplasm), encoded by k141_115_3.
- Deoxyadenosine [extracellular space] <=> Deoxyadenosine [periplasm]. Deoxyadenosine transport via diffusion (extracellular to periplasm), no gene assigned.
- Deoxycytidine [extracellular space] <=> Deoxycytidine [periplasm]. Deoxycytidine transport via diffusion (extracellular to periplasm), no gene assigned.
- Doxorubicin [periplasm] + H+ [periplasm] => Doxorubicin [extracellular space] + H+ [cytosol]. Doxorubicin transport via TolC system, encoded by (k141_106_28 and k141_11_17) or (k141_11_17 and k141_94_59).
- Deoxyuridine [extracellular space] <=> Deoxyuridine [periplasm]. Deoxyuridine transport via diffusion (extracellular to periplasm), no gene assigned.
- Fe(III)dicitrate [extracellular space] + H+ [periplasm] => Fe(III)dicitrate [periplasm] + H+ [cytosol]. Ferric-dicitrate transport via ton system (extracellular), encoded by k141_136_21.
- Fe-enterobactin [extracellular space] + H+ [periplasm] => Fe-enterobactin [periplasm] + H+ [cytosol]. Fe-enterobactin transport via ton system (extracellular), encoded by k141_117_36.
- Fusidic acid [periplasm] + H+ [periplasm] => Fusidic acid [extracellular space] + H+ [cytosol]. Fusidic acid transport via TolC system, encoded by (k141_106_28 and k141_11_17) or (k141_11_17 and k141_94_59).
- Guanine [extracellular space] <=> Guanine [periplasm]. Guanine transport via diffusion (extracellular to periplasm), encoded by k141_115_3.
- Indole 3 acetate [periplasm] <=> Indole 3 acetate [extracellular space]. Indole 3 acetate transport  exterior, no gene assigned.
- 1-O-methyl-Beta-D-glucuronate [extracellular space] <=> 1-O-methyl-Beta-D-glucuronate [periplasm]. 1-O-methyl-Beta-D-glucuronate via diffusion (extracellular), no gene assigned.
- M-Xylene [extracellular space] <=> M-Xylene [periplasm]. M xylene  outer membrane porin transport, no gene assigned.
- Nitrogen [extracellular space] <=> Nitrogen [periplasm]. Nitrogen exchange, diffusion (extra-organism to periplasm), encoded by k141_115_3.
- Oxalate [extracellular space] <=> Oxalate [periplasm]. Oxalate:Formate antiporter (extracellular to periplasm), encoded by k141_115_3.
- 1-Propanol [extracellular space] <=> 1-Propanol [periplasm]. Propanol transport via diffusion (extracellular to periplasm), encoded by k141_115_3.
- Pentanoate [extracellular space] <=> Pentanoate [periplasm]. Pentanoate transport via diffusion (extracellular to periplasm), encoded by k141_115_3.
- P-methyltoluene [extracellular space] <=> P-methyltoluene [periplasm]. P xylene  outer membrane porin transport, no gene assigned.
- H+ [periplasm] + Salmochelin-S4-Fe-III [extracellular space] => H+ [cytosol] + Salmochelin-S4-Fe-III [periplasm]. Salmochelin S4 Fe III transport via ton system extracellular, encoded by k141_115_10 or k141_117_36.
- 2 4 6 Trinitrotoluene [extracellular space] => 2 4 6 Trinitrotoluene [periplasm]. Trinitrotoluene transport via diffusion  extracellular to periplasm  irreversible, no gene assigned.
- Toluene [extracellular space] <=> Toluene [periplasm]. Toluene  outer membrane porin transport, encoded by k141_115_3.
- H+ [periplasm] + Tetracycline [periplasm] => H+ [cytosol] + Tetracycline [extracellular space]. Tetracycline transport via TolC system, encoded by k141_51_6 or (k141_106_28 and k141_11_17) or (k141_11_17 and k141_94_59) or (k141_11_17 and k141_94_58 and k141_94_59).
- Uridine [extracellular space] <=> Uridine [periplasm]. Uridine transport via diffusion (extracellular to periplasm), no gene assigned.
- Novobiocin [extracellular space] <=> Novobiocin [periplasm]. Novobiocin transport via diffusion (extracellular to periplasm), spontaneous (no gene).
- H+ [periplasm] + Novobiocin [periplasm] => H+ [cytosol] + Novobiocin [extracellular space]. Novobiocin transport via TolC system, encoded by (k141_106_28 and k141_11_17) or (k141_11_17 and k141_94_59).
- Protoheme [periplasm] => Protoheme [extracellular space]. Protoheme transport irreversible out via diffusion (periplasm to extracellular), no gene assigned.
- H+ [periplasm] + Protoheme [extracellular space] => H+ [cytosol] + Protoheme [periplasm]. Heme ton dependend transport system  extracellular to periplasm, encoded by k141_136_21.